consensus_com (YunliEricHsieh/IMIC): Transport (part 39 of 47)
Organism: an organism or community that the file does not name
9948 reactions and 4651 genes.
The model file names no subsystems; reactions are grouped by the subsystem or pathway that their identifiers have in BiGG, VMH, KEGG or MetaCyc, so a group may be only a fragment of its pathway.

8129. Sulfur diffusion
   Sulfur [c 13] => Sulfur [extracellular space]
   Genes: HLV40_RS14105

8130. MNXR104658_e1
   Sulfur [extracellular space] => MNXM1107418 [cytosol_1]
   Genes: HLX43_14945

8131. MNXR104658_e1_r
   MNXM1107418 [cytosol_1] => Sulfur [extracellular space]
   Genes: HLX43_13270

8132. MNXR104658_e7
   Sulfur [extracellular space] => MNXM1107418 [cytosol_7]
   Genes: none (spontaneous)

8133. MNXR104658_e7_r
   MNXM1107418 [cytosol_7] => Sulfur [extracellular space]
   Genes: none (spontaneous)

8134. MNXR104658_e2
   Sulfur [extracellular space] => MNXM1107418 [cytosol_2]
   Genes: none (spontaneous)

8135. MNXR104658_e2_r
   MNXM1107418 [cytosol_2] => Sulfur [extracellular space]
   Genes: none (spontaneous)

8136. MNXR104658_e9
   Sulfur [extracellular space] => MNXM1107418 [cytosol_9]
   Genes: none (spontaneous)

8137. MNXR104658_e9_r
   MNXM1107418 [cytosol_9] => Sulfur [extracellular space]
   Genes: none (spontaneous)

8138. MNXR104658_e6
   Sulfur [extracellular space] => MNXM1107418 [cytosol_6]
   Genes: none (spontaneous)

8139. MNXR104658_e6_r
   MNXM1107418 [cytosol_6] => Sulfur [extracellular space]
   Genes: none (spontaneous)

8140. MNXR104658_e8
   Sulfur [extracellular space] => MNXM1107418 [cytosol_8]
   Genes: none (spontaneous)

8141. MNXR104658_e8_r
   MNXM1107418 [cytosol_8] => Sulfur [extracellular space]
   Genes: none (spontaneous)

8142. MNXR104658_e12
   Sulfur [extracellular space] => MNXM1107418 [cytosol_12]
   Genes: none (spontaneous)

8143. MNXR104658_e12_r
   MNXM1107418 [cytosol_12] => Sulfur [extracellular space]
   Genes: none (spontaneous)

8144. MNXR104658_e14
   Sulfur [extracellular space] => MNXM1107418 [cytosol_14]
   Genes: none (spontaneous)

8145. MNXR104658_e14_r
   MNXM1107418 [cytosol_14] => Sulfur [extracellular space]
   Genes: none (spontaneous)

8146. MNXR104658_e4
   Sulfur [extracellular space] => MNXM1107418 [cytosol_4]
   Genes: none (spontaneous)

8147. MNXR104658_e4_r
   MNXM1107418 [cytosol_4] => Sulfur [extracellular space]
   Genes: none (spontaneous)

8148. MNXR104658_e11
   Sulfur [extracellular space] => MNXM1107418 [cytosol_11]
   Genes: none (spontaneous)

8149. MNXR104658_e11_r
   MNXM1107418 [cytosol_11] => Sulfur [extracellular space]
   Genes: none (spontaneous)

8150. MNXR104658_e3
   Sulfur [extracellular space] => MNXM1107418 [cytosol_3]
   Genes: none (spontaneous)

8151. MNXR104658_e3_r
   MNXM1107418 [cytosol_3] => Sulfur [extracellular space]
   Genes: none (spontaneous)

8152. export_MNXM1107418_11
   MNXM1107418 [cytosol_11] => Sulfur [extracellular space]

8153. export_MNXM1107418_8
   MNXM1107418 [cytosol_8] => Sulfur [extracellular space]

8154. export_MNXM1107418_6
   MNXM1107418 [cytosol_6] => Sulfur [extracellular space]

8155. MNXM1107418 transport by diffusion
   Sulfur [c 13] => Sulfur [extracellular space]

8156. Thiocyanate transport via diffusion  periplasm to periplasm
   Thiocyanate [extracellular space] => Thiocyanate [c 13]
   Genes: HLV40_RS07875 or HLV40_RS14465

8157. Thiocyanate transport via diffusion  periplasm to periplasm
   Thiocyanate [c 13] => Thiocyanate [extracellular space]
   Genes: HLV40_RS06050

8158. MNXR104749_e10
   Thiocyanate [extracellular space] => MNXM1094288 [cytosol_10]
   Genes: none (spontaneous)

8159. MNXR104749_e10_r
   MNXM1094288 [cytosol_10] => Thiocyanate [extracellular space]
   Genes: none (spontaneous)

8160. MNXR104749_e7
   Thiocyanate [extracellular space] => MNXM1094288 [cytosol_7]
   Genes: none (spontaneous)

8161. MNXR104749_e7_r
   MNXM1094288 [cytosol_7] => Thiocyanate [extracellular space]
   Genes: none (spontaneous)

8162. MNXR104749_e2
   Thiocyanate [extracellular space] => MNXM1094288 [cytosol_2]
   Genes: none (spontaneous)

8163. MNXR104749_e2_r
   MNXM1094288 [cytosol_2] => Thiocyanate [extracellular space]
   Genes: none (spontaneous)

8164. MNXR104749_e9
   Thiocyanate [extracellular space] => MNXM1094288 [cytosol_9]

8165. MNXR104749_e9_r
   MNXM1094288 [cytosol_9] => Thiocyanate [extracellular space]

8166. MNXR104749_e6
   Thiocyanate [extracellular space] => MNXM1094288 [cytosol_6]
   Genes: none (spontaneous)

8167. MNXR104749_e6_r
   MNXM1094288 [cytosol_6] => Thiocyanate [extracellular space]
   Genes: none (spontaneous)

8168. MNXR104749_e5
   Thiocyanate [extracellular space] => MNXM1094288 [cytosol_5]
   Genes: none (spontaneous)

8169. MNXR104749_e5_r
   MNXM1094288 [cytosol_5] => Thiocyanate [extracellular space]
   Genes: none (spontaneous)

8170. MNXR104749_e8
   Thiocyanate [extracellular space] => MNXM1094288 [cytosol_8]
   Genes: none (spontaneous)

8171. MNXR104749_e8_r
   MNXM1094288 [cytosol_8] => Thiocyanate [extracellular space]
   Genes: none (spontaneous)

8172. MNXR104749_e14
   Thiocyanate [extracellular space] => MNXM1094288 [cytosol_14]
   Genes: none (spontaneous)

8173. MNXR104749_e14_r
   MNXM1094288 [cytosol_14] => Thiocyanate [extracellular space]
   Genes: none (spontaneous)

8174. MNXR104749_e4
   Thiocyanate [extracellular space] => MNXM1094288 [cytosol_4]
   Genes: none (spontaneous)

8175. MNXR104749_e4_r
   MNXM1094288 [cytosol_4] => Thiocyanate [extracellular space]
   Genes: none (spontaneous)

8176. MNXR104749_e3
   Thiocyanate [extracellular space] => MNXM1094288 [cytosol_3]
   Genes: none (spontaneous)

8177. MNXR104749_e3_r
   MNXM1094288 [cytosol_3] => Thiocyanate [extracellular space]
   Genes: none (spontaneous)

8178. Toluene  transport out via proton antiport  cytosolperiplasm
   Toluene [c 13] + H+ [extracellular space] => H+ [c 13] + Toluene [extracellular space]

8179. Toluene transport via diffusion
   Toluene [extracellular space] => Toluene [c 13]
   Genes: HLV40_RS08560

8180. MNXR104917_e7
   Toluene [extracellular space] => MNXM889 [cytosol_7]

8181. MNXR163025_e7
   H+ [extracellular space] + MNXM889 [cytosol_7] => Toluene [extracellular space] + MNXM1 [cytosol_7]
   Genes: HLX49_RS14555

8182. MNXR104917_e2
   Toluene [extracellular space] => MNXM889 [cytosol_2]

8183. MNXR163025_e2
   H+ [extracellular space] + MNXM889 [cytosol_2] => Toluene [extracellular space] + MNXM1 [cytosol_2]
   Genes: HLX44_RS10975

8184. MNXR104917_e9
   Toluene [extracellular space] => MNXM889 [cytosol_9]
   Genes: HLX52_05775

8185. MNXR163025_e9
   H+ [extracellular space] + MNXM889 [cytosol_9] => Toluene [extracellular space] + MNXM1 [cytosol_9]

8186. MNXR104917_e6
   Toluene [extracellular space] => MNXM889 [cytosol_6]

8187. MNXR104917_e5
   Toluene [extracellular space] => MNXM889 [cytosol_5]

8188. MNXR163025_e5
   H+ [extracellular space] + MNXM889 [cytosol_5] => Toluene [extracellular space] + MNXM1 [cytosol_5]
   Genes: HLX47_RS04495

8189. MNXR104917_e8
   Toluene [extracellular space] => MNXM889 [cytosol_8]

8190. MNXR104917_e12
   Toluene [extracellular space] => MNXM889 [cytosol_12]

8191. export_MNXM889_12
   MNXM889 [cytosol_12] => Toluene [extracellular space]

8192. MNXR104916_e14
   H+ [extracellular space] + Toluene [extracellular space] => MNXM1 [cytosol_14] + MNXM889 [cytosol_14]

8193. MNXR163025_e14
   H+ [extracellular space] + MNXM889 [cytosol_14] => Toluene [extracellular space] + MNXM1 [cytosol_14]
   Genes: HLV39_RS05275

8194. MNXR104916_e4
   H+ [extracellular space] + Toluene [extracellular space] => MNXM1 [cytosol_4] + MNXM889 [cytosol_4]

8195. MNXR163025_e4
   H+ [extracellular space] + MNXM889 [cytosol_4] => Toluene [extracellular space] + MNXM1 [cytosol_4]
   Genes: HLX46_RS00040

8196. MNXR104917_e3
   Toluene [extracellular space] => MNXM889 [cytosol_3]

8197. MNXR163025_e3
   H+ [extracellular space] + MNXM889 [cytosol_3] => Toluene [extracellular space] + MNXM1 [cytosol_3]
   Genes: HLX45_08450

8198. Tetracycline transport
   H+ [extracellular space] + Tetracycline [extracellular space] => H+ [c 13] + Tetracycline [c 13]
   Genes: HLV40_RS03325

8199. Tetracycline Efflux  MSF
   Tetracycline [c 13] + H+ [extracellular space] => H+ [c 13] + Tetracycline [extracellular space]
   Genes: HLV40_RS02960 or HLV40_RS16010

8200. MNXR163121_e2
   H+ [extracellular space] + Tetracycline [extracellular space] => MNXM1 [cytosol_2] + MNXM97613 [cytosol_2]

8201. MNXR167045_e2
   H+ [extracellular space] + MNXM97613 [cytosol_2] => Tetracycline [extracellular space] + MNXM1 [cytosol_2]
   Genes: HLX44_RS10975

8202. MNXR163121_e9
   H+ [extracellular space] + Tetracycline [extracellular space] => MNXM1 [cytosol_9] + MNXM97613 [cytosol_9]
   Genes: HLX52_09280

8203. MNXR167045_e9
   H+ [extracellular space] + MNXM97613 [cytosol_9] => Tetracycline [extracellular space] + MNXM1 [cytosol_9]
   Genes: HLX52_10005

8204. MNXR163121_e6
   H+ [extracellular space] + Tetracycline [extracellular space] => MNXM1 [cytosol_6] + MNXM97613 [cytosol_6]

8205. MNXR163121_e5
   H+ [extracellular space] + Tetracycline [extracellular space] => MNXM1 [cytosol_5] + MNXM97613 [cytosol_5]

8206. MNXR167045_e5
   H+ [extracellular space] + MNXM97613 [cytosol_5] => Tetracycline [extracellular space] + MNXM1 [cytosol_5]
   Genes: HLX47_RS04495

8207. MNXR163121_e8
   H+ [extracellular space] + Tetracycline [extracellular space] => MNXM1 [cytosol_8] + MNXM97613 [cytosol_8]

8208. MNXR167045_e8
   H+ [extracellular space] + MNXM97613 [cytosol_8] => Tetracycline [extracellular space] + MNXM1 [cytosol_8]
   Genes: HLX50_01360

8209. MNXR163121_e14
   H+ [extracellular space] + Tetracycline [extracellular space] => MNXM1 [cytosol_14] + MNXM97613 [cytosol_14]

8210. MNXR167045_e14
   H+ [extracellular space] + MNXM97613 [cytosol_14] => Tetracycline [extracellular space] + MNXM1 [cytosol_14]
   Genes: HLV39_RS05275

8211. MNXR163121_e11
   H+ [extracellular space] + Tetracycline [extracellular space] => MNXM1 [cytosol_11] + MNXM97613 [cytosol_11]

8212. MNXR167045_e11
   H+ [extracellular space] + MNXM97613 [cytosol_11] => Tetracycline [extracellular space] + MNXM1 [cytosol_11]
   Genes: HRD57_13085

8213. MNXR163121_e3
   H+ [extracellular space] + Tetracycline [extracellular space] => MNXM1 [cytosol_3] + MNXM97613 [cytosol_3]

8214. MNXR167045_e3
   H+ [extracellular space] + MNXM97613 [cytosol_3] => Tetracycline [extracellular space] + MNXM1 [cytosol_3]
   Genes: HLX45_08450

8215. Uracil transport via facilated diffusion
   Uracil [extracellular space] => Uracil [c 13]
   Genes: HLV40_RS05325 or HLV40_RS05330

8216. Uracil transport via facilated diffusion
   Uracil [c 13] => Uracil [extracellular space]
   Genes: HLV40_RS05660

8217. Uracil transport in via proton symport
   H+ [extracellular space] + Uracil [extracellular space] => H+ [c 13] + Uracil [c 13]
   Genes: HLV40_RS00145 or HLV40_RS00170 or (HLV40_RS00150 and HLV40_RS00155) or (HLV40_RS00150 and HLV40_RS00145 and HLV40_RS00155) or (HLV40_RS00160 and HLV40_RS00150 and HLV40_RS00145 and HLV40_RS00140 and HLV40_RS00155 and HLV40_RS00165 and HLV40_RS00170 and HLV40_RS00175)

8218. MNXR105147_e1
   Uracil [extracellular space] => MNXM158 [cytosol_1]
   Genes: HLX43_05685

8219. MNXR105147_e1_r
   MNXM158 [cytosol_1] => Uracil [extracellular space]
   Genes: HLX43_12085

8220. MNXR105148_e1
   H+ [extracellular space] + Uracil [extracellular space] => MNXM1 [cytosol_1] + MNXM158 [cytosol_1]

8221. MNXR163276_e1
   Uracil [extracellular space] + Xanthine [extracellular space] => MNXM158 [cytosol_1] + MNXM174 [cytosol_1]
   Genes: HLX43_05035

8222. MNXR105148_e10
   H+ [extracellular space] + Uracil [extracellular space] => MNXM1 [cytosol_10] + MNXM158 [cytosol_10]
   Genes: HLX51_05840

8223. MNXR105147_e7
   Uracil [extracellular space] => MNXM158 [cytosol_7]
   Genes: HLX49_RS00940

8224. MNXR105147_e7_r
   MNXM158 [cytosol_7] => Uracil [extracellular space]
   Genes: HLX49_RS00940

8225. MNXR105147_e2
   Uracil [extracellular space] => MNXM158 [cytosol_2]
   Genes: HLX44_RS19440

8226. MNXR105147_e2_r
   MNXM158 [cytosol_2] => Uracil [extracellular space]
   Genes: HLX44_RS19440

8227. MNXR105148_e2
   H+ [extracellular space] + Uracil [extracellular space] => MNXM1 [cytosol_2] + MNXM158 [cytosol_2]
   Genes: HLX44_RS01715 or HLX44_RS08010

8228. MNXR105147_e9
   Uracil [extracellular space] => MNXM158 [cytosol_9]
   Genes: HLX52_12845

8229. MNXR105147_e9_r
   MNXM158 [cytosol_9] => Uracil [extracellular space]
   Genes: HLX52_06455

8230. MNXR105147_e6
   Uracil [extracellular space] => MNXM158 [cytosol_6]
   Genes: HLX48_RS09520

8231. MNXR105147_e6_r
   MNXM158 [cytosol_6] => Uracil [extracellular space]
   Genes: HLX48_RS09520

8232. MNXR105148_e6
   H+ [extracellular space] + Uracil [extracellular space] => MNXM1 [cytosol_6] + MNXM158 [cytosol_6]
   Genes: HLX48_RS00260

8233. MNXR105148_e5
   H+ [extracellular space] + Uracil [extracellular space] => MNXM1 [cytosol_5] + MNXM158 [cytosol_5]
   Genes: HLX47_RS09685

8234. MNXR105147_e8
   Uracil [extracellular space] => MNXM158 [cytosol_8]
   Genes: HLX50_22570

8235. MNXR105147_e8_r
   MNXM158 [cytosol_8] => Uracil [extracellular space]
   Genes: HLX50_22570

8236. MNXR105148_e8
   H+ [extracellular space] + Uracil [extracellular space] => MNXM1 [cytosol_8] + MNXM158 [cytosol_8]
   Genes: HLX50_05890

8237. MNXR105148_e12
   H+ [extracellular space] + Uracil [extracellular space] => MNXM1 [cytosol_12] + MNXM158 [cytosol_12]
   Genes: HLV32_RS08690 or HLV32_RS09380

8238. MNXR105147_e14
   Uracil [extracellular space] => MNXM158 [cytosol_14]
   Genes: HLV39_RS04615

8239. MNXR105147_e14_r
   MNXM158 [cytosol_14] => Uracil [extracellular space]
   Genes: HLV39_RS04615

8240. MNXR105148_e14
   H+ [extracellular space] + Uracil [extracellular space] => MNXM1 [cytosol_14] + MNXM158 [cytosol_14]
   Genes: HLV39_RS09330

8241. MNXR105148_e4
   H+ [extracellular space] + Uracil [extracellular space] => MNXM1 [cytosol_4] + MNXM158 [cytosol_4]
   Genes: HLX46_RS02505

8242. MNXR105148_e11
   H+ [extracellular space] + Uracil [extracellular space] => MNXM1 [cytosol_11] + MNXM158 [cytosol_11]
   Genes: HRD57_05730 or HRD57_09070

8243. MNXR105147_e3
   Uracil [extracellular space] => MNXM158 [cytosol_3]
   Genes: HLX45_13030

8244. MNXR105147_e3_r
   MNXM158 [cytosol_3] => Uracil [extracellular space]
   Genes: HLX45_13030

8245. MNXR105148_e3
   H+ [extracellular space] + Uracil [extracellular space] => MNXM1 [cytosol_3] + MNXM158 [cytosol_3]
   Genes: HLX45_11930

8246. Urea transport via ABC system (periplasm)
   ATP [c 13] + H2O [c 13] + Urea [extracellular space] => H+ [c 13] + Urea [c 13] + ADP [c 13] + Phosphate [c 13]
   Genes: HLV40_RS05320 and HLV40_RS15455

8247. TRANS-RXN4LZ-7041.ce
   Urea [c 13] => Urea [extracellular space]

8248. TRANS-RXN4LZ-7041.ce
   Urea [extracellular space] => Urea [c 13]

8249. MNXR146728_c1
   Urea [extracellular space] => MNXM117 [cytosol_1]

8250. MNXR146728_c1_r
   MNXM117 [cytosol_1] => Urea [extracellular space]

8251. MNXR146728_c10
   Urea [extracellular space] => MNXM117 [cytosol_10]

8252. MNXR146728_c10_r
   MNXM117 [cytosol_10] => Urea [extracellular space]

8253. MNXR146728_c7
   Urea [extracellular space] => MNXM117 [cytosol_7]

8254. MNXR146728_c7_r
   MNXM117 [cytosol_7] => Urea [extracellular space]

8255. MNXR146728_c2
   Urea [extracellular space] => MNXM117 [cytosol_2]

8256. MNXR146728_c2_r
   MNXM117 [cytosol_2] => Urea [extracellular space]

8257. MNXR146728_c9
   Urea [extracellular space] => MNXM117 [cytosol_9]

8258. MNXR146728_c9_r
   MNXM117 [cytosol_9] => Urea [extracellular space]

8259. MNXR105155_e6
   Urea [extracellular space] + MNXM3 [cytosol_6] + H2O [cytosol_6] => MNXM1 [cytosol_6] + MNXM40333 [cytosol_6] + MNXM9 [cytosol_6] + MNXM117 [cytosol_6]
   Genes: HLX48_RS07690 or (HLX48_RS03780 and HLX48_RS07695 and HLX48_RS07700)

8260. MNXR146728_c6_r
   MNXM117 [cytosol_6] => Urea [extracellular space]

8261. MNXR146728_c6
   Urea [extracellular space] => MNXM117 [cytosol_6]

8262. MNXR146728_e5
   Urea [extracellular space] => MNXM117 [cytosol_5]
   Genes: HLX47_RS05955

8263. MNXR146728_e5_r
   MNXM117 [cytosol_5] => Urea [extracellular space]
   Genes: HLX47_RS05955

8264. MNXR105155_e8
   Urea [extracellular space] + H2O [cytosol_8] + MNXM3 [cytosol_8] => MNXM1 [cytosol_8] + MNXM9 [cytosol_8] + MNXM40333 [cytosol_8] + MNXM117 [cytosol_8]
   Genes: HLX50_18345 or HLX50_22335

8265. MNXR146728_c8_r
   MNXM117 [cytosol_8] => Urea [extracellular space]

8266. MNXR146728_c8
   Urea [extracellular space] => MNXM117 [cytosol_8]

8267. MNXR146728_c12
   Urea [extracellular space] => MNXM117 [cytosol_12]

8268. MNXR146728_c12_r
   MNXM117 [cytosol_12] => Urea [extracellular space]

8269. MNXR105155_e14
   Urea [extracellular space] + H2O [cytosol_14] + MNXM3 [cytosol_14] => MNXM1 [cytosol_14] + MNXM9 [cytosol_14] + MNXM40333 [cytosol_14] + MNXM117 [cytosol_14]
   Genes: (HLV39_RS09920 and HLV39_RS09910) or (HLV39_RS09920 and HLV39_RS09900 and HLV39_RS09915)

8270. MNXR146728_e14_r
   MNXM117 [cytosol_14] => Urea [extracellular space]

8271. MNXR146728_e14
   Urea [extracellular space] => MNXM117 [cytosol_14]

8272. MNXR105155_e4
   Urea [extracellular space] + H2O [cytosol_4] + MNXM3 [cytosol_4] => MNXM1 [cytosol_4] + MNXM9 [cytosol_4] + MNXM40333 [cytosol_4] + MNXM117 [cytosol_4]
   Genes: HLX46_RS04075

8273. MNXR146728_c4_r
   MNXM117 [cytosol_4] => Urea [extracellular space]

8274. MNXR146728_c4
   Urea [extracellular space] => MNXM117 [cytosol_4]

8275. MNXR146728_c11
   Urea [extracellular space] => MNXM117 [cytosol_11]

8276. MNXR146728_c11_r
   MNXM117 [cytosol_11] => Urea [extracellular space]

8277. MNXR146728_e3
   Urea [extracellular space] => MNXM117 [cytosol_3]

8278. MNXR146728_e3_r
   MNXM117 [cytosol_3] => Urea [extracellular space]

8279. Xanthine transport in via proton symport
   H+ [extracellular space] + Xanthine [extracellular space] => H+ [c 13] + Xanthine [c 13]
   Genes: HLV40_RS01190 or HLV40_RS01035

8280. Heme transport via ABC system
   ATP [c 13] + H2O [c 13] + Heme-e0 [extracellular space] => H+ [c 13] + ADP [c 13] + Heme-c0 [c 13] + Phosphate [c 13]
   Genes: HLV40_RS02890 or HLV40_RS04510 or HLV40_RS06030 or HLV40_RS10230

8281. heme-transporting ATPase
   ATP [c 13] + Heme-c0 [c 13] + H2O [c 13] => H+ [c 13] + ADP [c 13] + Phosphate [c 13] + Heme-e0 [extracellular space]
   Genes: HLV40_RS16155

8282. MNXR134801_c1
   Heme-e0 [extracellular space] + H2O [cytosol_1] + MNXM3 [cytosol_1] => MNXM1 [cytosol_1] + MNXM40333 [cytosol_1] + MNXM9 [cytosol_1] + MNXM78362 [cytosol_1]
   Genes: HLX43_03135 or HLX43_12000

8283. MNXR135941_c1
   H2O [cytosol_1] + MNXM3 [cytosol_1] + MNXM78362 [cytosol_1] => Heme-e0 [extracellular space] + MNXM1 [cytosol_1] + MNXM40333 [cytosol_1] + MNXM9 [cytosol_1]
   Genes: HLX43_12585

8284. MNXR134801_c10
   Heme-e0 [extracellular space] + H2O [cytosol_10] + MNXM3 [cytosol_10] => MNXM1 [cytosol_10] + MNXM40333 [cytosol_10] + MNXM9 [cytosol_10] + MNXM78362 [cytosol_10]
   Genes: HLX51_06135

8285. MNXR135941_c10
   H2O [cytosol_10] + MNXM3 [cytosol_10] + MNXM78362 [cytosol_10] => Heme-e0 [extracellular space] + MNXM1 [cytosol_10] + MNXM40333 [cytosol_10] + MNXM9 [cytosol_10]
   Genes: HLX51_06135

8286. MNXR134801_c7
   Heme-e0 [extracellular space] + H2O [cytosol_7] + MNXM3 [cytosol_7] => MNXM1 [cytosol_7] + MNXM9 [cytosol_7] + MNXM40333 [cytosol_7] + MNXM78362 [cytosol_7]
   Genes: HLX49_RS03250 or HLX49_RS03870 or HLX49_RS05550 or HLX49_RS14725

8287. MNXR135941_c7
   H2O [cytosol_7] + MNXM3 [cytosol_7] + MNXM78362 [cytosol_7] => Heme-e0 [extracellular space] + MNXM1 [cytosol_7] + MNXM9 [cytosol_7] + MNXM40333 [cytosol_7]
   Genes: HLX49_RS03250 or HLX49_RS03870 or HLX49_RS05550 or HLX49_RS14725

8288. MNXR134801_c2
   Heme-e0 [extracellular space] + H2O [cytosol_2] + MNXM3 [cytosol_2] => MNXM1 [cytosol_2] + MNXM40333 [cytosol_2] + MNXM9 [cytosol_2] + MNXM78362 [cytosol_2]
   Genes: HLX44_RS10960 or HLX44_RS12435 or HLX44_RS17060 or HLX44_RS20170

8289. MNXR135941_c2
   H2O [cytosol_2] + MNXM3 [cytosol_2] + MNXM78362 [cytosol_2] => Heme-e0 [extracellular space] + MNXM1 [cytosol_2] + MNXM40333 [cytosol_2] + MNXM9 [cytosol_2]
   Genes: HLX44_RS10960 or HLX44_RS12435 or HLX44_RS17060 or HLX44_RS20170

8290. MNXR134801_c9
   Heme-e0 [extracellular space] + H2O [cytosol_9] + MNXM3 [cytosol_9] => MNXM1 [cytosol_9] + MNXM9 [cytosol_9] + MNXM40333 [cytosol_9] + MNXM78362 [cytosol_9]
   Genes: HLX52_05300

8291. MNXR135941_c9
   H2O [cytosol_9] + MNXM3 [cytosol_9] + MNXM78362 [cytosol_9] => Heme-e0 [extracellular space] + MNXM1 [cytosol_9] + MNXM9 [cytosol_9] + MNXM40333 [cytosol_9]
   Genes: HLX52_04475

8292. MNXR134801_c6
   Heme-e0 [extracellular space] + MNXM3 [cytosol_6] + H2O [cytosol_6] => MNXM1 [cytosol_6] + MNXM40333 [cytosol_6] + MNXM9 [cytosol_6] + MNXM78362 [cytosol_6]
   Genes: HLX48_RS00305

8293. MNXR135941_c6
   MNXM3 [cytosol_6] + H2O [cytosol_6] + MNXM78362 [cytosol_6] => Heme-e0 [extracellular space] + MNXM1 [cytosol_6] + MNXM40333 [cytosol_6] + MNXM9 [cytosol_6]
   Genes: HLX48_RS00305

8294. MNXR134801_c5
   Heme-e0 [extracellular space] + MNXM3 [cytosol_5] + H2O [cytosol_5] => MNXM1 [cytosol_5] + MNXM9 [cytosol_5] + MNXM40333 [cytosol_5] + MNXM78362 [cytosol_5]
   Genes: HLX47_RS09990 or HLX47_RS11450

8295. MNXR135941_c5
   MNXM3 [cytosol_5] + H2O [cytosol_5] + MNXM78362 [cytosol_5] => Heme-e0 [extracellular space] + MNXM1 [cytosol_5] + MNXM9 [cytosol_5] + MNXM40333 [cytosol_5]
   Genes: HLX47_RS09990 or HLX47_RS11450

8296. MNXR134801_c8
   Heme-e0 [extracellular space] + H2O [cytosol_8] + MNXM3 [cytosol_8] => MNXM1 [cytosol_8] + MNXM9 [cytosol_8] + MNXM40333 [cytosol_8] + MNXM78362 [cytosol_8]
   Genes: HLX50_07905

8297. MNXR135941_c8
   H2O [cytosol_8] + MNXM3 [cytosol_8] + MNXM78362 [cytosol_8] => Heme-e0 [extracellular space] + MNXM1 [cytosol_8] + MNXM9 [cytosol_8] + MNXM40333 [cytosol_8]
   Genes: HLX50_07905

8298. MNXR134801_c12
   Heme-e0 [extracellular space] + H2O [cytosol_12] + MNXM3 [cytosol_12] => MNXM1 [cytosol_12] + MNXM40333 [cytosol_12] + MNXM9 [cytosol_12] + MNXM78362 [cytosol_12]
   Genes: HLV32_RS00670

8299. MNXR135941_c12
   H2O [cytosol_12] + MNXM3 [cytosol_12] + MNXM78362 [cytosol_12] => Heme-e0 [extracellular space] + MNXM1 [cytosol_12] + MNXM40333 [cytosol_12] + MNXM9 [cytosol_12]
   Genes: HLV32_RS00670

8300. MNXR134801_c14
   Heme-e0 [extracellular space] + H2O [cytosol_14] + MNXM3 [cytosol_14] => MNXM1 [cytosol_14] + MNXM9 [cytosol_14] + MNXM40333 [cytosol_14] + MNXM78362 [cytosol_14]
   Genes: HLV39_RS11470

8301. MNXR135941_c14
   H2O [cytosol_14] + MNXM3 [cytosol_14] + MNXM78362 [cytosol_14] => Heme-e0 [extracellular space] + MNXM1 [cytosol_14] + MNXM9 [cytosol_14] + MNXM40333 [cytosol_14]
   Genes: HLV39_RS11470

8302. MNXR134801_c4
   Heme-e0 [extracellular space] + H2O [cytosol_4] + MNXM3 [cytosol_4] => MNXM1 [cytosol_4] + MNXM9 [cytosol_4] + MNXM40333 [cytosol_4] + MNXM78362 [cytosol_4]
   Genes: HLX46_RS06410

8303. MNXR135941_c4
   H2O [cytosol_4] + MNXM3 [cytosol_4] + MNXM78362 [cytosol_4] => Heme-e0 [extracellular space] + MNXM1 [cytosol_4] + MNXM9 [cytosol_4] + MNXM40333 [cytosol_4]
   Genes: HLX46_RS06410

8304. MNXR134801_c11
   Heme-e0 [extracellular space] + H2O [cytosol_11] + MNXM3 [cytosol_11] => MNXM1 [cytosol_11] + MNXM40333 [cytosol_11] + MNXM9 [cytosol_11] + MNXM78362 [cytosol_11]

8305. MNXR134801_c3
   Heme-e0 [extracellular space] + H2O [cytosol_3] + MNXM3 [cytosol_3] => MNXM1 [cytosol_3] + MNXM9 [cytosol_3] + MNXM40333 [cytosol_3] + MNXM78362 [cytosol_3]
   Genes: HLX45_07260 or HLX45_11005

8306. MNXR135941_c3
   H2O [cytosol_3] + MNXM3 [cytosol_3] + MNXM78362 [cytosol_3] => Heme-e0 [extracellular space] + MNXM1 [cytosol_3] + MNXM9 [cytosol_3] + MNXM40333 [cytosol_3]
   Genes: HLX45_07260 or HLX45_11005

8307. NADH dehydrogenase (methylmenaquinone-7 & 4 protons)
   5 H+ [c 13] + NADH [c 13] + methylmenaquinone 7-c0 [c 13] => NAD+ [c 13] + 4 H+ [extracellular space] + methymenaquinol 7-c0 [c 13]
   Genes: HLV40_RS02275 or HLV40_RS02505 or HLV40_RS03140 or HLV40_RS03395 or HLV40_RS03510 or HLV40_RS03515 or HLV40_RS04820 or HLV40_RS05040 or HLV40_RS06090 or HLV40_RS06290 or HLV40_RS07360 or HLV40_RS08195 or HLV40_RS08305 or HLV40_RS08885 or HLV40_RS09595 or HLV40_RS10360 or HLV40_RS10395 or HLV40_RS10610 or HLV40_RS11330 or HLV40_RS12215 or HLV40_RS13105 or HLV40_RS15015 or HLV40_RS15560 or HLV40_RS15775 or HLV40_RS15865 or HLV40_RS16405

8308. NADH dehydrogenase (methylmenaquinone-7 & 4 protons)
   NAD+ [c 13] + 4 H+ [extracellular space] + methymenaquinol 7-c0 [c 13] => 5 H+ [c 13] + NADH [c 13] + methylmenaquinone 7-c0 [c 13]

8309. (S)-Propane-1,2-diol transport via diffusion (extracellular to periplasm)
   1,2-Propanediol-c0 [c 13] => 1,2-Propanediol-e0 [extracellular space]

8310. (S)-Propane-1,2-diol transport via diffusion (extracellular to periplasm)
   1,2-Propanediol-e0 [extracellular space] => 1,2-Propanediol-c0 [c 13]

8311. MNXR135684_c1_r
   1,2-Propanediol-e0 [extracellular space] => MNXM1118 [cytosol_1]

8312. MNXR135684_c1
   MNXM1118 [cytosol_1] => 1,2-Propanediol-e0 [extracellular space]

8313. MNXR135684_c10_r
   1,2-Propanediol-e0 [extracellular space] => MNXM1118 [cytosol_10]

8314. MNXR135684_c10
   MNXM1118 [cytosol_10] => 1,2-Propanediol-e0 [extracellular space]

8315. MNXR135684_c7_r
   1,2-Propanediol-e0 [extracellular space] => MNXM1118 [cytosol_7]

8316. MNXR135684_c7
   MNXM1118 [cytosol_7] => 1,2-Propanediol-e0 [extracellular space]

8317. MNXR135684_c2_r
   1,2-Propanediol-e0 [extracellular space] => MNXM1118 [cytosol_2]

8318. MNXR135684_c2
   MNXM1118 [cytosol_2] => 1,2-Propanediol-e0 [extracellular space]

8319. MNXR135684_c9_r
   1,2-Propanediol-e0 [extracellular space] => MNXM1118 [cytosol_9]

8320. MNXR135684_c9
   MNXM1118 [cytosol_9] => 1,2-Propanediol-e0 [extracellular space]

8321. MNXR135684_c6_r
   1,2-Propanediol-e0 [extracellular space] => MNXM1118 [cytosol_6]

8322. MNXR135684_c6
   MNXM1118 [cytosol_6] => 1,2-Propanediol-e0 [extracellular space]

8323. MNXR135684_c5_r
   1,2-Propanediol-e0 [extracellular space] => MNXM1118 [cytosol_5]

8324. MNXR135684_c5
   MNXM1118 [cytosol_5] => 1,2-Propanediol-e0 [extracellular space]

8325. MNXR135684_c8_r
   1,2-Propanediol-e0 [extracellular space] => MNXM1118 [cytosol_8]

8326. MNXR135684_c8
   MNXM1118 [cytosol_8] => 1,2-Propanediol-e0 [extracellular space]

8327. MNXR135684_c12_r
   1,2-Propanediol-e0 [extracellular space] => MNXM1118 [cytosol_12]

8328. MNXR135684_c12
   MNXM1118 [cytosol_12] => 1,2-Propanediol-e0 [extracellular space]

8329. MNXR135684_c14_r
   1,2-Propanediol-e0 [extracellular space] => MNXM1118 [cytosol_14]

8330. MNXR135684_c14
   MNXM1118 [cytosol_14] => 1,2-Propanediol-e0 [extracellular space]

8331. MNXR135684_c4_r
   1,2-Propanediol-e0 [extracellular space] => MNXM1118 [cytosol_4]

8332. MNXR135684_c4
   MNXM1118 [cytosol_4] => 1,2-Propanediol-e0 [extracellular space]

8333. MNXR135684_c11_r
   1,2-Propanediol-e0 [extracellular space] => MNXM1118 [cytosol_11]

8334. MNXR135684_c11
   MNXM1118 [cytosol_11] => 1,2-Propanediol-e0 [extracellular space]

8335. MNXR135684_c3_r
   1,2-Propanediol-e0 [extracellular space] => MNXM1118 [cytosol_3]

8336. MNXR135684_c3
   MNXM1118 [cytosol_3] => 1,2-Propanediol-e0 [extracellular space]

8337. Dimethyl sulfoxide transport via diffusion (extracellular to periplasm)
   DMSO-c0 [c 13] => Dimethyl sulfoxide [extracellular space]

8338. Dimethyl sulfoxide transport via diffusion (extracellular to periplasm)
   Dimethyl sulfoxide [extracellular space] => DMSO-c0 [c 13]

8339. MNXR97533_c1_r
   Dimethyl sulfoxide [extracellular space] => MNXM745 [cytosol_1]

8340. MNXR97533_c1
   MNXM745 [cytosol_1] => Dimethyl sulfoxide [extracellular space]

8341. MNXR97533_c10_r
   Dimethyl sulfoxide [extracellular space] => MNXM745 [cytosol_10]

8342. MNXR97533_c10
   MNXM745 [cytosol_10] => Dimethyl sulfoxide [extracellular space]

8343. MNXR97533_c7_r
   Dimethyl sulfoxide [extracellular space] => MNXM745 [cytosol_7]

8344. MNXR97533_c7
   MNXM745 [cytosol_7] => Dimethyl sulfoxide [extracellular space]

8345. MNXR97533_c2_r
   Dimethyl sulfoxide [extracellular space] => MNXM745 [cytosol_2]

8346. MNXR97533_c2
   MNXM745 [cytosol_2] => Dimethyl sulfoxide [extracellular space]

8347. MNXR97533_c9_r
   Dimethyl sulfoxide [extracellular space] => MNXM745 [cytosol_9]

8348. MNXR97533_c9
   MNXM745 [cytosol_9] => Dimethyl sulfoxide [extracellular space]

8349. MNXR97533_c6_r
   Dimethyl sulfoxide [extracellular space] => MNXM745 [cytosol_6]

8350. MNXR97533_c6
   MNXM745 [cytosol_6] => Dimethyl sulfoxide [extracellular space]

8351. MNXR97533_c5_r
   Dimethyl sulfoxide [extracellular space] => MNXM745 [cytosol_5]

8352. MNXR97533_c5
   MNXM745 [cytosol_5] => Dimethyl sulfoxide [extracellular space]

8353. MNXR97532_e8
   Dimethyl sulfoxide [extracellular space] + MNXM558 [cytosol_8] => Dimethyl sulfide [extracellular space] + H2O [extracellular space] + MNXM2178 [cytosol_8]

8354. MNXR97533_c8_r
   Dimethyl sulfoxide [extracellular space] => MNXM745 [cytosol_8]

8355. MNXR97533_c8
   MNXM745 [cytosol_8] => Dimethyl sulfoxide [extracellular space]

8356. MNXR97533_c12_r
   Dimethyl sulfoxide [extracellular space] => MNXM745 [cytosol_12]

8357. MNXR97533_c12
   MNXM745 [cytosol_12] => Dimethyl sulfoxide [extracellular space]

8358. MNXR97533_c14_r
   Dimethyl sulfoxide [extracellular space] => MNXM745 [cytosol_14]

8359. MNXR97533_c14
   MNXM745 [cytosol_14] => Dimethyl sulfoxide [extracellular space]

8360. MNXR97533_c4_r
   Dimethyl sulfoxide [extracellular space] => MNXM745 [cytosol_4]

8361. MNXR97533_c4
   MNXM745 [cytosol_4] => Dimethyl sulfoxide [extracellular space]

8362. MNXR97533_c11_r
   Dimethyl sulfoxide [extracellular space] => MNXM745 [cytosol_11]

8363. MNXR97533_c11
   MNXM745 [cytosol_11] => Dimethyl sulfoxide [extracellular space]

8364. MNXR97533_c3_r
   Dimethyl sulfoxide [extracellular space] => MNXM745 [cytosol_3]

8365. MNXR97533_c3
   MNXM745 [cytosol_3] => Dimethyl sulfoxide [extracellular space]

8366. propanal transport via diffusion (extracellular to periplasm)
   Propanal [c 13] => Propanal-e0 [extracellular space]

8367. propanal transport via diffusion (extracellular to periplasm)
   Propanal-e0 [extracellular space] => Propanal [c 13]

8368. MNXR103071_c1_r
   Propanal-e0 [extracellular space] => MNXM821 [cytosol_1]

8369. MNXR103071_c1
   MNXM821 [cytosol_1] => Propanal-e0 [extracellular space]

8370. MNXR103071_c10_r
   Propanal-e0 [extracellular space] => MNXM821 [cytosol_10]

8371. MNXR103071_c10
   MNXM821 [cytosol_10] => Propanal-e0 [extracellular space]

8372. MNXR103071_c7_r
   Propanal-e0 [extracellular space] => MNXM821 [cytosol_7]

8373. MNXR103071_c7
   MNXM821 [cytosol_7] => Propanal-e0 [extracellular space]

8374. MNXR103071_c2_r
   Propanal-e0 [extracellular space] => MNXM821 [cytosol_2]

8375. MNXR103071_c2
   MNXM821 [cytosol_2] => Propanal-e0 [extracellular space]

8376. MNXR103071_e9_r
   Propanal-e0 [extracellular space] => MNXM821 [cytosol_9]
   Genes: HLX52_13880

8377. MNXR103071_e9
   MNXM821 [cytosol_9] => Propanal-e0 [extracellular space]
   Genes: HLX52_04595

8378. MNXR103071_e6_r
   Propanal-e0 [extracellular space] => MNXM821 [cytosol_6]

8379. MNXR103071_e6
   MNXM821 [cytosol_6] => Propanal-e0 [extracellular space]

8380. MNXR103071_c5_r
   Propanal-e0 [extracellular space] => MNXM821 [cytosol_5]

8381. MNXR103071_c5
   MNXM821 [cytosol_5] => Propanal-e0 [extracellular space]

8382. MNXR103071_c8_r
   Propanal-e0 [extracellular space] => MNXM821 [cytosol_8]

8383. MNXR103071_c8
   MNXM821 [cytosol_8] => Propanal-e0 [extracellular space]

8384. MNXR103071_c12_r
   Propanal-e0 [extracellular space] => MNXM821 [cytosol_12]

8385. MNXR103071_c12
   MNXM821 [cytosol_12] => Propanal-e0 [extracellular space]

8386. MNXR103071_c14_r
   Propanal-e0 [extracellular space] => MNXM821 [cytosol_14]

8387. MNXR103071_c14
   MNXM821 [cytosol_14] => Propanal-e0 [extracellular space]

8388. MNXR103071_e4_r
   Propanal-e0 [extracellular space] => MNXM821 [cytosol_4]

8389. MNXR103071_e4
   MNXM821 [cytosol_4] => Propanal-e0 [extracellular space]

8390. MNXR103071_c11_r
   Propanal-e0 [extracellular space] => MNXM821 [cytosol_11]

8391. MNXR103071_c11
   MNXM821 [cytosol_11] => Propanal-e0 [extracellular space]

8392. MNXR103071_c3_r
   Propanal-e0 [extracellular space] => MNXM821 [cytosol_3]

8393. MNXR103071_c3
   MNXM821 [cytosol_3] => Propanal-e0 [extracellular space]

8394. Trimethylamine N-oxide transport via diffusion (extracellular to periplasm)
   (CH3)3NO-c0 [c 13] => Trimethylamine N-oxide [extracellular space]

8395. Trimethylamine N-oxide transport via diffusion (extracellular to periplasm)
   Trimethylamine N-oxide [extracellular space] => (CH3)3NO-c0 [c 13]

8396. MNXR146566_c1_r
   Trimethylamine N-oxide [extracellular space] => MNXM736072 [cytosol_1]

8397. MNXR146566_c1
   MNXM736072 [cytosol_1] => Trimethylamine N-oxide [extracellular space]

8398. MNXR146566_c10_r
   Trimethylamine N-oxide [extracellular space] => MNXM736072 [cytosol_10]

8399. MNXR146566_c10
   MNXM736072 [cytosol_10] => Trimethylamine N-oxide [extracellular space]

8400. MNXR146566_c7_r
   Trimethylamine N-oxide [extracellular space] => MNXM736072 [cytosol_7]

8401. MNXR146566_c7
   MNXM736072 [cytosol_7] => Trimethylamine N-oxide [extracellular space]

8402. MNXR146566_c2_r
   Trimethylamine N-oxide [extracellular space] => MNXM736072 [cytosol_2]

8403. MNXR146566_c2
   MNXM736072 [cytosol_2] => Trimethylamine N-oxide [extracellular space]

8404. MNXR146566_c9_r
   Trimethylamine N-oxide [extracellular space] => MNXM736072 [cytosol_9]

8405. MNXR146566_c9
   MNXM736072 [cytosol_9] => Trimethylamine N-oxide [extracellular space]

8406. MNXR146566_c6_r
   Trimethylamine N-oxide [extracellular space] => MNXM736072 [cytosol_6]

8407. MNXR146566_c6
   MNXM736072 [cytosol_6] => Trimethylamine N-oxide [extracellular space]

8408. MNXR146566_c5_r
   Trimethylamine N-oxide [extracellular space] => MNXM736072 [cytosol_5]

8409. MNXR146566_c5
   MNXM736072 [cytosol_5] => Trimethylamine N-oxide [extracellular space]

8410. MNXR146564_e8
   H+ [extracellular space] + Trimethylamine N-oxide [extracellular space] + MNXM558 [cytosol_8] => Trimethylamine [extracellular space] + H2O [extracellular space] + MNXM2178 [cytosol_8]

8411. MNXR146566_c8_r
   Trimethylamine N-oxide [extracellular space] => MNXM736072 [cytosol_8]

8412. MNXR146566_c8
   MNXM736072 [cytosol_8] => Trimethylamine N-oxide [extracellular space]

8413. MNXR146566_c12_r
   Trimethylamine N-oxide [extracellular space] => MNXM736072 [cytosol_12]

8414. MNXR146566_c12
   MNXM736072 [cytosol_12] => Trimethylamine N-oxide [extracellular space]

8415. MNXR146566_c14_r
   Trimethylamine N-oxide [extracellular space] => MNXM736072 [cytosol_14]

8416. MNXR146566_c14
   MNXM736072 [cytosol_14] => Trimethylamine N-oxide [extracellular space]

8417. MNXR146566_c4_r
   Trimethylamine N-oxide [extracellular space] => MNXM736072 [cytosol_4]

8418. MNXR146566_c4
   MNXM736072 [cytosol_4] => Trimethylamine N-oxide [extracellular space]

8419. MNXR146566_c11_r
   Trimethylamine N-oxide [extracellular space] => MNXM736072 [cytosol_11]

8420. MNXR146566_c11
   MNXM736072 [cytosol_11] => Trimethylamine N-oxide [extracellular space]

8421. MNXR146566_c3_r
   Trimethylamine N-oxide [extracellular space] => MNXM736072 [cytosol_3]

8422. MNXR146566_c3
   MNXM736072 [cytosol_3] => Trimethylamine N-oxide [extracellular space]

8423. Methanethiol Transport
   MTTL-e0 [extracellular space] => MTTL-c0 [c 13]

8424. Methanethiol Transport
   MTTL-c0 [c 13] => MTTL-e0 [extracellular space]

8425. MNXR96663_c1
   MTTL-e0 [extracellular space] => MNXM652 [cytosol_1]

8426. MNXR96663_c1_r
   MNXM652 [cytosol_1] => MTTL-e0 [extracellular space]

8427. MNXR96663_c10
   MTTL-e0 [extracellular space] => MNXM652 [cytosol_10]

8428. MNXR96663_c10_r
   MNXM652 [cytosol_10] => MTTL-e0 [extracellular space]

8429. MNXR96663_c7
   MTTL-e0 [extracellular space] => MNXM652 [cytosol_7]

8430. MNXR96663_c7_r
   MNXM652 [cytosol_7] => MTTL-e0 [extracellular space]

8431. MNXR96663_c2
   MTTL-e0 [extracellular space] => MNXM652 [cytosol_2]

8432. MNXR96663_c2_r
   MNXM652 [cytosol_2] => MTTL-e0 [extracellular space]

8433. MNXR96663_c9
   MTTL-e0 [extracellular space] => MNXM652 [cytosol_9]

8434. MNXR96663_c9_r
   MNXM652 [cytosol_9] => MTTL-e0 [extracellular space]

8435. MNXR96663_c6
   MTTL-e0 [extracellular space] => MNXM652 [cytosol_6]

8436. MNXR96663_c6_r
   MNXM652 [cytosol_6] => MTTL-e0 [extracellular space]

8437. MNXR96663_c5
   MTTL-e0 [extracellular space] => MNXM652 [cytosol_5]

8438. MNXR96663_c5_r
   MNXM652 [cytosol_5] => MTTL-e0 [extracellular space]

8439. MNXR96663_c8
   MTTL-e0 [extracellular space] => MNXM652 [cytosol_8]

8440. MNXR96663_c8_r
   MNXM652 [cytosol_8] => MTTL-e0 [extracellular space]

8441. MNXR96663_e12
   MTTL-e0 [extracellular space] => MNXM652 [cytosol_12]

8442. MNXR96663_e12_r
   MNXM652 [cytosol_12] => MTTL-e0 [extracellular space]

8443. MNXR96663_e14
   MTTL-e0 [extracellular space] => MNXM652 [cytosol_14]

8444. MNXR96663_e14_r
   MNXM652 [cytosol_14] => MTTL-e0 [extracellular space]

8445. MNXR96663_c4
   MTTL-e0 [extracellular space] => MNXM652 [cytosol_4]

8446. MNXR96663_c4_r
   MNXM652 [cytosol_4] => MTTL-e0 [extracellular space]

8447. MNXR96663_e11
   MTTL-e0 [extracellular space] => MNXM652 [cytosol_11]

8448. MNXR96663_e11_r
   MNXM652 [cytosol_11] => MTTL-e0 [extracellular space]

8449. MNXR96663_c3
   MTTL-e0 [extracellular space] => MNXM652 [cytosol_3]

8450. MNXR96663_c3_r
   MNXM652 [cytosol_3] => MTTL-e0 [extracellular space]

8451. export_MNXM652_11
   MNXM652 [cytosol_11] => MTTL-e0 [extracellular space]

8452. Methane Transport
   Methane-e0 [extracellular space] => Methane-c0 [c 13]

8453. Methane Transport
   Methane-c0 [c 13] => Methane-e0 [extracellular space]

8454. MNXR153184_c1
   Methane-e0 [extracellular space] => MNXM739586 [cytosol_1]

8455. MNXR153184_c1_r
   MNXM739586 [cytosol_1] => Methane-e0 [extracellular space]

8456. MNXR153184_c10
   Methane-e0 [extracellular space] => MNXM739586 [cytosol_10]